m1GEM (ssbio/Alveolar-Macrophage): Fatty acid biosynthesis (even-chain)
Organism: Homo sapiens
31 reactions and 6 genes.

reaction | equation | compartment | EC | gene rule | PMID
MAR02152: Acyl-[acyl-carrier-protein]:malonyl-[acyl-carrier-protein] C-acyltransferase (decarboxylating) | acetyl-[ACP] + H+ + malonyl-[ACP] => [ACP] + acetoacetyl-[ACP] + CO2 | cytosol | 2.3.1.85, 2.3.1.179 | OXSM or FASN | 11750882, 4452359, 6137188, 7567999, 7834997, 8962082
MAR02153: (3R)-3-hydroxybutanoyl-[acyl-carrier protein]:NADP+ oxidoreductase | acetoacetyl-[ACP] + H+ + NADPH => (R)-3-hydroxybutanoyl-[ACP] + NADP+ | cytosol | 2.3.1.85, 2.3.1.86, 1.1.1.100 | FASN | 11750882, 4452359, 6137188, 7567999, 7834997, 8962082
MAR02154: (3R)-3-hydroxybutanoyl-[acyl-carrier-protein] hydro-lyase | (R)-3-hydroxybutanoyl-[ACP] => but-2-enoyl-[ACP] + H2O | cytosol | 2.3.1.85, 4.2.1.59 | FASN | 6137188, 8962082
MAR02155: butyryl-[acp]:NADP+ trans-2-oxidoreductase | but-2-enoyl-[ACP] + H+ + NADPH => butyryl-[ACP] + NADP+ | cytosol | 2.1.3.85, 1.3.1.39 | PECR or MECR or FASN | -
MAR02156: butyryl-[acyl-carrier protein]:malonyl-[acyl-carrier-protein] C-acyltransferase (decarboxylating) | butyryl-[ACP] + H+ + malonyl-[ACP] => [ACP] + 3-oxohexanoyl-[ACP] + CO2 | cytosol | 2.3.1.85, 2.3.1.41, 2.3.1.179 | OXSM or FASN | 11750882, 4452359, 6137188, 7567999, 7834997, 8962082
MAR02157: (3R)-3-hydroxyhexanoyl-[acyl-carrier-protein]:NADP+ oxidoreductase | 3-oxohexanoyl-[ACP] + H+ + NADPH => D-3-hydroxyhexanoyl-[ACP] + NADP+ | cytosol | 2.3.1.85, 2.3.1.86, 1.1.1.100 | FASN | 11750882, 4452359, 6137188, 7567999, 7834997, 8962082
MAR02158: (3R)-3-hydroxybutanoyl-[acyl-carrier-protein] hydro-lyase | D-3-hydroxyhexanoyl-[ACP] => (2E)-hexenoyl-[ACP] + H2O | cytosol | 2.3.1.85, 4.2.1.59 | FASN | 7567999
MAR02159: hexanoyl-[acp]:NADP+ trans-2-oxidoreductase | (2E)-hexenoyl-[ACP] + H+ + NADPH => hexanoyl-[ACP] + NADP+ | cytosol | 2.3.1.85, 1.3.1.39 | FASN | 7567999
MAR02160: hexanoyl-[acyl-carrier protein]:malonyl-[acyl-carrier-protein] C-acyltransferase (decarboxylating) | H+ + hexanoyl-[ACP] + malonyl-[ACP] => [ACP] + 3-oxooctanoyl-[ACP] + CO2 | cytosol | 2.3.1.85, 2.3.1.41, 2.3.1.179 | OXSM or FASN | 11750882, 4452359, 6137188, 7567999, 7834997, 8962082
MAR02161: (3R)-3-hydroxyoctanoyl-[acyl-carrier-protein]:NADP+ oxidoreductase | 3-oxooctanoyl-[ACP] + H+ + NADPH => (R)-3-hydroxyoctanoyl-[ACP] + NADP+ | cytosol | 2.3.1.85, 2.3.1.86, 1.1.1.100 | FASN | 11750882, 4452359, 6137188, 7567999, 7834997, 8962082
MAR02162: (3R)-3-hydroxyoctanoyl-[acyl-carrier-protein] hydro-lyase | (R)-3-hydroxyoctanoyl-[ACP] => (2E)-octenoyl-[ACP] + H2O | cytosol | 2.3.1.85, 4.2.1.59 | FASN | 7567999
MAR02163: octanoyl-[acp]:NADP+ trans-2-oxidoreductase | (2E)-octenoyl-[ACP] + H+ + NADPH => NADP+ + octanoyl-[ACP] | cytosol | 2.3.1.85, 1.3.1.39 | FASN | 7567999
MAR02164: Octanoyl-[acyl-carrier protein]:malonyl-[acyl-carrier-protein] C-acyltransferase (decarboxylating) | H+ + malonyl-[ACP] + octanoyl-[ACP] => [ACP] + 3-oxodecanoyl-[ACP] + CO2 | cytosol | 2.3.1.85, 2.3.1.41, 2.3.1.179 | OXSM or FASN | 11750882, 4452359, 6137188, 7567999, 7834997, 8962082
MAR02165: (3R)-3-hydroxydecanoyl-[acyl-carrier-protein]:NADP+ oxidoreductase | 3-oxodecanoyl-[ACP] + H+ + NADPH => (R)-3-hydroxydecanoyl-[ACP] + NADP+ | cytosol | 2.3.1.85, 2.3.1.86, 1.1.1.100 | FASN | 11750882, 4452359, 6137188, 7567999, 7834997, 8962082
MAR02166: (3R)-3-hydroxydecanoyl-[acyl-carrier-protein] hydro-lyase | (R)-3-hydroxydecanoyl-[ACP] => (2E)-decenoyl-[ACP] + H2O | cytosol | 2.3.1.85, 4.2.1.59 | FASN | 7567999
MAR02167: decanoyl-[acp]:NADP+ trans-2-oxidoreductase | (2E)-decenoyl-[ACP] + H+ + NADPH => decanoyl-[ACP] + NADP+ | cytosol | 2.3.1.85, 1.3.1.39 | FASN | 7567999
MAR02168: Decanoyl-[acyl-carrier protein]:malonyl-[acyl-carrier-protein] C-acyltransferase (decarboxylating) | decanoyl-[ACP] + H+ + malonyl-[ACP] => [ACP] + 3-oxododecanoyl-[ACP] + CO2 | cytosol | 2.3.1.85, 2.3.1.41, 2.3.1.179 | OXSM or FASN | 11750882, 4452359, 6137188, 7567999, 7834997, 8962082
MAR02169: (3R)-3-hydroxydodecanoyl-[acyl-carrier-protein]:NADP+ oxidoreductase | 3-oxododecanoyl-[ACP] + H+ + NADPH => D-3-hydroxydodecanoyl-[ACP] + NADP+ | cytosol | 2.3.1.85, 2.3.1.86, 1.1.1.100 | FASN | 11750882, 4452359, 6137188, 7567999, 7834997, 8962082
MAR02170: (3R)-3-hydroxydodecanoyl-[acyl-carrier-protein] hydro-lyase | D-3-hydroxydodecanoyl-[ACP] => (2E)-dodecenoyl-[ACP] + H2O | cytosol | 2.3.1.85, 4.2.1.59 | FASN | 7567999
MAR02171: dodecanoyl-[acp]:NADP+ trans-2-oxidoreductase | (2E)-dodecenoyl-[ACP] + H+ + NADPH => dodecanoyl-[ACP] + NADP+ | cytosol | 2.3.1.85, 1.3.1.39 | FASN | 7567999
MAR02173: dodecanoyl-[acyl-carrier-protein]:malonyl-[acyl-carrier-protein] C-acyltransferase (decarboxylating) | dodecanoyl-[ACP] + H+ + malonyl-[ACP] => [ACP] + 3-oxotetradecanoyl-[ACP] + CO2 | cytosol | 2.3.1.85, 2.3.1.41, 2.3.1.179 | OXSM or FASN | 11750882, 4452359, 6137188, 7567999, 7834997, 8962082
MAR02174: (3R)-3-hydroxytetradecanoyl-[acyl-carrier-protein]:NADP+ oxidoreductase | 3-oxotetradecanoyl-[ACP] + H+ + NADPH <=> HMA + NADP+ | cytosol | 2.3.1.85, 2.3.1.86, 1.1.1.100 | FASN | 11750882, 4452359, 6137188, 7567999, 7834997, 8962082
MAR02175: (3R)-3-hydroxytetradecanoyl-[acyl-carrier-protein] hydro-lyase | HMA => (2E)-tetradecenoyl-[ACP] + H2O | cytosol | 2.3.1.85, 4.2.1.59 | FASN | 7567999
MAR02176: tetradecanoyl-[acp]:NADP+ trans-2-oxidoreductase | (2E)-tetradecenoyl-[ACP] + H+ + NADPH => NADP+ + tetradecanoyl-[ACP] | cytosol | 2.3.1.85, 1.3.1.39 | FASN | 7567999
MAR02178: Tetradecanoyl-[acyl-carrier protein]:malonyl-[acyl-carrier-protein] C-acyltransferase (decarboxylating) | H+ + malonyl-[ACP] + tetradecanoyl-[ACP] => [ACP] + 3-oxohexadecanoyl-[ACP] + CO2 | cytosol | 2.3.1.85, 2.3.1.41, 2.3.1.179 | OXSM or FASN | 11750882, 4452359, 6137188, 7567999, 7834997, 8962082
MAR02179: (3R)-3-hydroxypalmitoyl-[acyl-carrier-protein]:NADP+ oxidoreductase | 3-oxohexadecanoyl-[ACP] + H+ + NADPH => (R)-3-hydroxypalmitoyl-[ACP] + NADP+ | cytosol | 2.3.1.85, 2.3.1.86, 1.1.1.100 | FASN | 11750882, 4452359, 6137188, 7567999, 7834997, 8962082
MAR02180: (3R)-3-hydroxypalmitoyl-[acyl-carrier-protein] hydro-lyase | (R)-3-hydroxypalmitoyl-[ACP] => (2E)-hexadecenoyl-[ACP] + H2O | cytosol | 2.3.1.85, 4.2.1.59 | FASN | 7567999
MAR02181: hexadecanoyl-[acp]:NADP+ trans-2-oxidoreductase | (2E)-hexadecenoyl-[ACP] + H+ + NADPH => hexadecanoyl-[ACP] + NADP+ | cytosol | 2.3.1.85, 1.3.1.39 | FASN | 7567999
MAR20112 | ATP + HCO3- + apoC-lys_btn => ADP + H+ + Pi | mitochondria | 6.4.1.2 | ACACB | 10677481, 16721829, 17126822, 235695, 24055, 6116153, 6116159, 6116163, 6138355, 7732023, 9099716
MAR07672: biotin-carboxyl-carrier-protein:carbon-dioxide ligase (ADP-forming) | apoC-lys_btn + ATP + HCO3- => ADP + carboxybiotin-carboxyl-carrier + H+ + Pi | cytosol | 6.3.4.14 | ACACA | -
MAR07673: carboxybiotin-carboxyl-carrier-protein:acetyl-CoA carboxytransferase | acetyl-CoA + carboxybiotin-carboxyl-carrier => apoC-lys_btn + malonyl-CoA | cytosol | 6.4.1.2 | ACACA | -